AGORA2 Eubacterium rectale ERR1203958: Butanoate metabolism
Organism: Eubacterium rectale ERR1203958
6 reactions and 2 genes.

1. acyl-CoA dehydrogenase (butanoyl-CoA)
   crotonoyl-CoA(4-) + H+ + NADH → Butanoyl-CoA + NAD+  (cytosol)
   Genes: ERR1203958.contigs.RAST.CDS.2691

2. Butyryl-CoA:acetate CoA-transferase, EC 2.8.3.8
   Acetate + Butanoyl-CoA → Acetyl-CoA + Butyrate  (cytosol)

3. Conversion of crotonoyl-CoA to butyryl-CoA by Bcd-Etf complex
   crotonoyl-CoA(4-) + Oxidized ferredoxin + 2 H+ + 2 NADH ⇌ Butanoyl-CoA + Reduced ferredoxin + 2 NAD+  (cytosol)

4. Ferredoxin:NAD oxidoreductase, generating a proton motive force, EC 1.18.1.3
   Reduced ferredoxin [cytosol] + NAD+ [cytosol] ⇌ Oxidized ferredoxin [cytosol] + H+ [extracellular space] + NADH [cytosol]

5. acetoacetyl-CoA reductase reversible
   Acetoacetyl-CoA + H+ + NADPH → (S)-3-hydroxybutanoyl-CoA(4-) + NADP+  (cytosol)
   Genes: ERR1203958.contigs.RAST.CDS.2692

6. (S)-3-Hydroxybutanoyl-coa[c] 3-epimerase, EC 5.1.2.3
   (S)-3-hydroxybutanoyl-CoA(4-) ⇌ (R)-3-hydroxybutanoyl-CoA(4-)  (cytosol)